CoA synthesis in Streptococcus agalactiae CCUG 37738
Subsystem of AGORA2 Streptococcus agalactiae CCUG 37738, a genome-scale metabolic model of Streptococcus agalactiae CCUG 37738, version 2.01. It holds 10 reactions and 11 genes.

1. 2 dehydropantoate formaldehyde lyase 3 methyl 2 oxobutanoate forming
   2-Dehydropantoate ⇌ 3-methyl-2-oxobutanoate + formaldehyde  (cytosol)
   Genes: SAG0061_RS114905

2. acyl-carrier protein synthase, EC 2.7.8.7
   apoprotein + CoA → acyl carrier protein + H+ + adenosine 3,5-bismonophosphate(4-)  (cytosol)
   Genes: SAG0061_RS118275 or (SAG0061_RS118200 or WP_000448266.1)

3. 2-dehydropantoate 2-reductase, EC 1.1.1.169
   2-Dehydropantoate + H+ + NADPH → NADP+ + (R)-Pantoate  (cytosol)
   Genes: 1154812.3.903.peg

4. Pantothenate Kinase, EC 2.7.1.33
   ATP + (R)-Pantothenate → D-4-Phosphopantothenate + ADP + H+  (cytosol)
   Genes: 1154812.3.1764_7.peg

5. Phosphopantothenate-Cysteine Ligase, EC 6.3.2.-, 6.3.2.5
   D-4-Phosphopantothenate + ATP + L-cysteine → N-((R)-4-Phosphopantothenoyl)-L-cysteine + AMP + H+ + Diphosphate  (cytosol)
   Genes: SAG0061_RS120910

6. Phosphopantothenoylcysteine Decarboxylase, EC 4.1.1.36
   N-((R)-4-Phosphopantothenoyl)-L-cysteine + H+ → CO2 + Pantetheine 4-phosphate  (cytosol)
   Genes: 1154812.3.164.peg

7. Phosphopantetheine Adenylyltransferase (Ec 2.7.7.3)
   ATP + H+ + Pantetheine 4-phosphate → Dephospho-CoA + Diphosphate  (cytosol)
   Genes: 1154812.3.1152_15.peg

8. Dephospho Coenzyme A Kinase, EC 2.7.1.24
   ATP + Dephospho-CoA → ADP + CoA + H+  (cytosol)
   Genes: 1154812.3.1039_12.peg

9. ATP:Pantothenate 4-Phosphotransferase, EC 2.7.1.33
   ATP + pantetheine ⇌ ADP + H+ + Pantetheine 4-phosphate  (cytosol)
   Genes: 1154812.3.1764_7.peg

10. (R)-4-Phosphopantothenate:L-Cysteine Ligase Ec:6.3.2.5
   D-4-Phosphopantothenate + CTP + L-cysteine → N-((R)-4-Phosphopantothenoyl)-L-cysteine + CMP + H+ + Diphosphate  (cytosol)
   Genes: 1154812.3.165.peg

Genes: SAG0061_RS114905, SAG0061_RS118275, SAG0061_RS118200, WP_000448266.1, 1154812.3.1039_12.peg, 1154812.3.903.peg, 1154812.3.1764_7.peg, 1154812.3.164.peg, SAG0061_RS120910, 1154812.3.1152_15.peg, 1154812.3.165.peg